Gut microbiome atlas model msp_0336: Glycine, serine and threonine metabolism
Organism: Bacteroides fluxus (metagenomic species pangenome msp_0336)
26 reactions.
The model file names no subsystems; reactions are grouped by the subsystem or pathway that their identifiers have in BiGG, VMH, KEGG or MetaCyc, so a group may be only a fragment of its pathway.

1. Succinyl-CoA:glycine C-succinyl-transferase(decarboxylating), EC 2.3.1.29, 2.3.1.37
   CoA + L-2-Amino-acetoacetate → Acetyl-CoA + Glycine  (cytosol)

2. S-Adenosyl-L-methionine:glycine methyltransferase, EC 2.1.1.20, 2.1.1.156
   S-Adenosyl-L-methionine + Glycine → S-Adenosyl-homocysteine + H+ + Sarcosine  (cytosol)

3. Glycine:2-oxoglutarate aminotransferase, EC 2.6.1.4
   2-Oxoglutarate + Glycine ⇌ L-Glutamate + Glyoxalate  (cytosol)

4. 3-Phosphoserine:2-oxoglutarate aminotransferase, EC 2.6.1.52
   2-Oxoglutarate + phosphoserine ⇌ L-Glutamate + 3-Phosphonooxypyruvate  (cytosol)

5. L-2,4-diaminobutyrate:2-oxoglutarate 4-aminotransferase, EC 2.6.1.76
   L-Glutamate + L-Aspartate4-semialdehyde ⇌ 2-Oxoglutarate + L-2,4-Diaminobutyrate  (cytosol)

6. L-2,4-diaminobutanoate carboxy-lyase, EC 4.1.1.86
   H+ + L-2,4-Diaminobutyrate → CO2 + 1,3-Propanediamine  (cytosol)

7. 3-Phospho-D-glycerate:NAD+ 2-oxidoreductase, EC 1.1.1.95
   NADH + H+ + 3-Phosphonooxypyruvate → NAD + 3-Phosphoglycerate  (cytosol)

8. L-Serine:glyoxylate aminotransferase, EC 2.6.1.45
   Glyoxalate + L-Serine ⇌ Glycine + Hydroxypyruvate  (cytosol)

9. L-Threonine acetaldehyde-lyase, EC 4.1.2.5
   Glycine + Acetaldehyde → L-Threonine  (cytosol)

10. 5,10-Methylenetetrahydrofolate:glycine hydroxymethyltransferase, EC 2.1.2.1
   H2O + Glycine + 5-10-Methylenetetrahydrofolate ⇌ L-Serine + Tetrahydrofolate  (cytosol)

11. L-serine ammonia-lyase, EC 4.2.1.13, 4.3.1.15, 4.3.1.17, 4.3.1.19
   L-Serine → NH3 + Pyruvate  (cytosol)

12. L-Serine:pyruvate aminotransferase, EC 2.6.1.51
   Pyruvate + L-Serine ⇌ L-Alanine + Hydroxypyruvate  (cytosol)

13. L-Serine hydro-lyase (adding indoleglycerol-phosphate), EC 4.2.1.20
   L-Serine + Indoleglycerol phosphate → H2O + L-Tryptophan + Glyceraldehyde3-phosphate  (cytosol)

14. CDPdiacylglycerol:L-serine 3-O-phosphatidyltransferase, EC 2.7.8.8
   L-Serine + CDP-diacylglycerol → CMP + H+ + ps_BS  (cytosol)

15. S-aminomethyldihydrolipoylprotein:(6S)-tetrahydrofolate, EC 2.1.2.10
   Tetrahydrofolate + S-Aminomethyldihydrolipoylprotein ⇌ NH3 + 5-10-Methylenetetrahydrofolate + Dihydrolipolprotein  (cytosol)

16. dihydrolipoylprotein:NAD+ oxidoreductase, EC 1.8.1.4
   NAD + Dihydrolipolprotein ⇌ NADH + H+ + Lipoylprotein  (cytosol)

17. glycine:lipoylprotein oxidoreductase (decarboxylating and, EC 1.4.4.2
   Glycine + H+ + Lipoylprotein → CO2 + S-Aminomethyldihydrolipoylprotein  (cytosol)

18. ATP:L-aspartate 4-phosphotransferase, EC 2.7.2.4
   ATP + L-Aspartate + H+ ⇌ ADP + 4-Phospho-L-aspartate  (cytosol)

19. L-Aspartate-4-semialdehyde:NADP+ oxidoreductase (phosphorylating), EC 1.2.1.11
   NADP + Phosphate + L-Aspartate4-semialdehyde ⇌ NADPH + 4-Phospho-L-aspartate  (cytosol)

20. L-O-Phosphoserine phosphohydrolase, EC 3.1.3.3
   H2O + phosphoserine → Phosphate + L-Serine + H+  (cytosol)

21. L-Cystathionine Lysteine-lyase (deaminating), EC 4.4.1.1
   H2O + Cystathionine ⇌ NH3 + L-Cysteine + 2-Oxobutyrate  (cytosol)

22. L-Threonine:NAD+ oxidoreductase, EC 1.1.1.103
   NADH + H+ + L-2-Amino-acetoacetate → NAD + L-Threonine  (cytosol)

23. O-Phospho-L-homoserine phospho-lyase (adding water), EC 4.2.3.1, 4.2.99.2
   H2O + O-Phospho-L-homoserine → Phosphate + H+ + L-Threonine  (cytosol)

24. L-Homoserine:NAD+ oxidoreductase, EC 1.1.1.3
   NADH + H+ + L-Aspartate4-semialdehyde → NAD + L-Homoserine  (cytosol)

25. L-Homoserine:NADP+ oxidoreductase, EC 1.1.1.3
   NADPH + H+ + L-Aspartate4-semialdehyde → NADP + L-Homoserine  (cytosol)

26. L-Allothreonine acetaldehyde-lyase, EC 4.1.2.5
   L-Allothreonine → Glycine + Acetaldehyde  (cytosol)